Peptidoglycan biosynthesis in Acidithiobacillus ferrivorans SS3
Subsystem of KBase model GCF_000214095.2, a genome-scale metabolic model of Acidithiobacillus ferrivorans SS3. It holds 7 reactions and 5 genes.
The model file names no subsystems; reactions are grouped by the subsystem or pathway that their identifiers have in BiGG, VMH, KEGG or MetaCyc, so a group may be only a fragment of its pathway.

- H2O + Bactoprenyl diphosphate => Phosphate + 2 H+ + Undecaprenylphosphate in the cytosol. Undecaprenyl-diphosphate phosphohydrolase (EC 3.6.1.27), encoded by ACIFE_RS04840.
- Undecaprenylphosphate + UDPMurAc(oyl-L-Ala-D-gamma-Glu-L-Lys-D-Ala-D-Ala) <=> UMP + MurAc(oyl-L-Ala-D-gamma-Glu-L-Lys-D-Ala-D-Ala)-diphospho- undecaprenol in the cytosol. UDPMurAc(oyl-L-Ala-D-gamma-Glu-L-Lys-D-Ala-D-Ala):undecaprenyl-phosphate phospho-N-acetylmuramoyl-pentapeptide-transferase (EC 2.7.8.13), encoded by ACIFE_RS13510.
- Undecaprenylphosphate + UDP-N-acetylmuramoyl-L-alanyl-D-glutamyl-6-carboxy-L-lysyl-D-alanyl- D-alanine <=> UMP + Undecaprenyl-diphospho-N-acetylmuramoyl-L-alanyl-D-glutamyl-meso-2-6-diaminopimeloyl-D-alanyl-D-alanine in the cytosol. UDP-N-acetylmuramoyl-L-alanyl-gamma-D-glutamyl-meso-2,6-diaminopimeloyl-D-alanyl-D-alanine:undecaprenyl-phosphate phospho-N-acetylmuramoyl-pentapeptide-transferase (EC 2.7.8.13), encoded by ACIFE_RS13510.
- UDP-N-acetylglucosamine + Undecaprenyl-diphospho-N-acetylmuramoyl-L-alanyl-D-glutamyl-meso-2-6-diaminopimeloyl-D-alanyl-D-alanine <=> UDP + Undecaprenyl-diphospho-N-acetylmuramoyl--N-acetylglucosamine-L-ala-D-glu-meso-2-6-diaminopimeloyl-D-ala-D-ala in the cytosol. UDP-N-acetyl-D-glucosamine:undecaprenyl-diphospho-N-acetylmuramoyl-L-alanyl-gamma-D-glutamyl-meso-2,6-diaminopimeloyl-D-alanyl-D-alanine 4-beta-N-acetylglucosaminlytransferase (EC 2.4.1.227), encoded by ACIFE_RS13525.
- ATP + NH3 + Undecaprenyl-diphospho-N-acetylmuramoyl--N-acetylglucosamine-L-ala-D-glu-meso-2-6-diaminopimeloyl-D-ala-D-ala => ADP + Phosphate + H+ + Undecaprenyl-diphospho-N-acetylmuramoyl-(N-acetylglucosamine)-L-alanyl-D-glutaminyl-meso-2,6-diaminopimeloyl-D-alanyl-D-alanine in the cytosol. Undecaprenyl-diphospho-N-acetylmuramoyl-(N-acetylglucosamine)- (EC 6.3.1.2), encoded by ACIFE_RS11185 and ACIFE_RS04030.
- UDP-N-acetylglucosamine + MurAc(oyl-L-Ala-D-gamma-Glu-L-Lys-D-Ala-D-Ala)-diphospho- undecaprenol <=> UDP + Undecaprenyl-diphospho-N-acetylmuramoyl-(N-acetylglucosamine)-L-alanyl-gamma-D-glutamyl-L-lysyl-D-alanyl-D-alanine in the cytosol. UDP-N-acetyl-D-glucosamine:N-acetyl-alpha-D-muramyl(oyl-L-Ala-gamma-D-Glu-L-Lys-D-Ala-D-Ala)-diphosphoundecaprenol 4-beta-N-acetylglucosaminlytransferase (EC 2.4.1.227), encoded by ACIFE_RS13525.
- ATP + NH3 + Undecaprenyl-diphospho-N-acetylmuramoyl-(N-acetylglucosamine)-L-alanyl-gamma-D-glutamyl-L-lysyl-D-alanyl-D-alanine => ADP + Phosphate + H+ + Undecaprenyl-diphospho-N-acetylmuramoyl-(N-acetylglucosamine)-L-alanyl-D-isoglutaminyl-L-lysyl-D-alanyl-D-alanine in the cytosol. Undecaprenyl-diphospho-N-acetylmuramoyl-(N-acetylglucosamine)-L-alanyl-gamma-D-glutamyl-L-lysyl-D-alanyl-D-alanine:ammonia ligase (ADP-forming) (EC 6.3.5.-), encoded by ACIFE_RS11185 and ACIFE_RS04030.

Genes: ACIFE_RS13525, ACIFE_RS13510, ACIFE_RS11185, ACIFE_RS04030, ACIFE_RS04840